One subsystem of AGORA 1.03 Holdemania filiformis VPI J1-31B-1, DSM 12042, a genome-scale metabolic model of Holdemania filiformis VPI J1-31B-1, DSM 12042: 4 reactions and 2 genes.

- L-Arogenate + NAD+ ⇌ CO2 + NADH + L-tyrosine in the cytosol. Arogenate dehydrogenase (NAD+), encoded by 545696.5.peg.1251.
- 2-Oxoglutarate + L-tyrosine ⇌ 3-(4-hydroxyphenyl)pyruvate + L-glutamate(1-) in the cytosol. Tyrosine Transaminase (EC 2.6.1.1, 2.6.1.5, 2.6.1.57), encoded by 545696.5.peg.2196.
- NAD+ + Prephenate → 3-(4-hydroxyphenyl)pyruvate + CO2 + NADH in the cytosol. prephenate dehydrogenase (EC 1.3.1.12), encoded by 545696.5.peg.1251.
- NADP+ + Prephenate → 3-(4-hydroxyphenyl)pyruvate + CO2 + NADPH in the cytosol. PrephenateNADP+ oxidoreductase(decarboxylating) (EC 1.3.1.13), encoded by 545696.5.peg.1251.

Genes: 545696.5.peg.1251, 545696.5.peg.2196

Subsystem: Tyrosine metabolism